Aminobenzoate degradation in Clostridioides difficile BJ08
Subsystem of 1224745.3 (emmamglass/PATHGENN), a genome-scale metabolic model of Clostridioides difficile BJ08. It holds 5 reactions and 9 genes.
The model file names no subsystems; reactions are grouped by the subsystem or pathway that their identifiers have in BiGG, VMH, KEGG or MetaCyc, so a group may be only a fragment of its pathway.
The model names genes by KEGG entries, such as lrs:PX52LOC_04805. These are probably homologs, not this organism's own genes.

1. Nitrile aminohydrolase (rxn03870_c), EC 3.5.5.1
   Cyanobenzene + 2 H2O <-> NH3 + Benzoate  (cytosol)
   Genes: lrs:PX52LOC_04805 or cdf:CD630_28420

2. Acylamide aminohydrolase (rxn03869_c), EC 3.5.1.4
   Benzamide + H2O -> NH3 + Benzoate  (cytosol)
   Genes: fbt:D770_25305 or lagg:B0E33_10030 or vei:Veis_0353

3. 3-hydroxy-5-oxohexanoyl-CoA:acetate CoA-transferase (rxn07623_c), EC 2.8.3.-, 2.8.3.8
   3-Hydroxy-5-oxohexanoate + Acetyl-CoA <-> 3-Hydroxy-5-oxohexanoyl-CoA + Acetate  (cytosol)
   Genes: cdc:CD196_2518 or cdf:CD630_26780

4. vanillin:NAD oxidoreductase (rxn03969_c), EC 1.2.1.67
   Vanillin + H2O + NAD <-> Vanillate + NADH + 2 H+  (cytosol)
   Genes: phr:C6569_00880

5. 4-Hydroxybenzoate Carboxy-Lyase (Phenol-Forming) (rxn00921_c), EC 4.1.1.61
   4-Hydroxybenzoate + H+ -> Phenol + CO2  (cytosol)
   Genes: din:Selin_2041

Genes: lrs:PX52LOC_04805, cdf:CD630_28420, fbt:D770_25305, lagg:B0E33_10030, vei:Veis_0353, cdc:CD196_2518, cdf:CD630_26780, phr:C6569_00880, din:Selin_2041